One subsystem of Generated by homology with MetaCyc database (JunGeng/Microbiota-D3), a genome-scale metabolic model of an organism or community that the file does not name: 5 reactions and 7 genes.

reaction | equation | compartment | EC | gene rule | PMID
fumarase;fumarate hydratase;fumarase C;fumarase A;fumarase B | (S)-malate ⇌ fumarate + H2O | system | 4.2.1.2 | WP_012738294.1 | -
isocitrate dehydrogenase;NADP-dependent isocitrate dehydrogenase;NADP+-dependent isocitrate dehydrogenase | NADP+ + D-threo-isocitrate ⇌ 2-oxoglutarate + CO2 + NADPH | system | 1.1.1.42 | WP_012739507.1 | -
glutamate dehydrogenase 1 (NADP-dependent);glutamate dehydrogenase 2 (NADP-dependent);glutamate dehydrogenase (NADP-dependent);L-glutamate:NADP+ oxidoreductase (deaminating) | L-glutamate + NADP+ + H2O ⇌ 2-oxoglutarate + ammonium + NADPH + H+ | system | 1.4.1.4 | WP_012739843.1 | -
aspartate aminotransferase;aspartate transaminase | 2-oxoglutarate + L-aspartate ⇌ L-glutamate + oxaloacetate | system | 2.6.1.1 | WP_012738877.1 | -
citrate synthase | acetyl-CoA + oxaloacetate + H2O → citrate + CoA + H+ | system | 2.3.3.16, 2.3.3.1 | WP_041687900.1 or WP_041689004.1 or WP_041689145.1 | -

Subsystem: partial TCA cycle (obligate autotrophs)